workspaceWorkingMsiModel25Aug (franciscozorrilla/Chalmers-iGEM2018): Exchange and demand reactions
Organism: an organism or community that the file does not name
1 reaction.

Boundary reactions, system, both ways: proteinPool.